One subsystem of Mergem of Mus musculus translated to metanetx (mergem v1.1.0) (natJimenez/eukaryo_methods), a genome-scale metabolic model of an organism or community that the file does not name: 11 reactions and 26 genes (part 12 of 12).
The model file names no subsystems; reactions are grouped by the subsystem or pathway that their identifiers have in BiGG, VMH, KEGG or MetaCyc, so a group may be only a fragment of its pathway.

(continued) 100762360 and 100754134 and 100754687 and 100752884 and 100769759 and 100772184) or (100774665 and 100769769 and 100768315 and 100765359 and 100762500 and 100765179 and 100773930 and 100762360 and 100754134 and 100754687 and 100752884 and 100769759 and 100772184) or (100756094 and 100769769 and 100768315 and 100762500 and 100765179 and 100773930 and 100762360 and 100754134 and 100754687 and 100752884 and 100769759 and 100774299 and 100772184) or (100756094 and 100769769 and 100768315 and 100762500 and 100763970 and 100765179 and 100762360 and 100754134 and 100754687 and 100752884 and 100769759 and 100763093 and 100772184) or (100756094 and 100769769 and 100768315 and 100762500 and 100763970 and 100765179 and 100762360 and 100754134 and 100754687 and 100752884 and 100769759 and 100763093 and 100772184) or (100756094 and 100769769 and 100768315 and 100765359 and 100762500 and 100773930 and 100762360 and 100754134 and 100754687 and 100752884 and 100755187 and 100769759 and 100772184) or (100774665 and 100769769 and 100768315 and 100762500 and 100763970 and 100773930 and 100762360 and 100754134 and 100754687 and 100752884 and 100755187 and 100769759 and 100772184) or (100774665 and 100769769 and 100768315 and 100762500 and 100763970 and 100765179 and 100773930 and 100762360 and 100754134 and 100754687 and 100752884 and 100769759 and 100772184) or (100774665 and 100769769 and 100768315 and 100762500 and 100763970 and 100773930 and 100762360 and 100754134 and 100754687 and 100752884 and 100755187 and 100769759 and 100772184) or (100756094 and 100769769 and 100768315 and 100762500 and 100763970 and 100765179 and 100773930 and 100762360 and 100754134 and 100754687 and 100752884 and 100769759 and 100772184) or (100774665 and 100769769 and 100768315 and 100762500 and 100763970 and 100765179 and 100773930 and 100762360 and 100754134 and 100754687 and 100752884 and 100769759 and 100772184) or (100756094 and 100769769 and 100768315 and 100765359 and 100762500 and 100765179 and 100762360 and 100754134 and 100754687 and 100752884 and 100769759 and 100763093 and 100772184) or (100774665 and 100769769 and 100768315 and 100762500 and 100763970 and 100762360 and 100754134 and 100754687 and 100752884 and 100755187 and 100769759 and 100763093 and 100772184) or (100774665 and 100769769 and 100768315 and 100762500 and 100765179 and 100762360 and 100754134 and 100754687 and 100752884 and 100769759 and 100774299 and 100763093 and 100772184) or (100774665 and 100769769 and 100768315 and 100765359 and 100762500 and 100765179 and 100773930 and 100762360 and 100754134 and 100754687 and 100752884 and 100769759 and 100772184) or (100756094 and 100769769 and 100768315 and 100762500 and 100763970 and 100765179 and 100773930 and 100762360 and 100754134 and 100754687 and 100752884 and 100769759 and 100772184) or (100756094 and 100769769 and 100768315 and 100765359 and 100762500 and 100773930 and 100762360 and 100754134 and 100754687 and 100752884 and 100755187 and 100769759 and 100772184) or (100774665 and 100769769 and 100768315 and 100762500 and 100763970 and 100762360 and 100754134 and 100754687 and 100752884 and 100755187 and 100769759 and 100763093 and 100772184) or (100774665 and 100769769 and 100768315 and 100762500 and 100763970 and 100773930 and 100762360 and 100754134 and 100754687 and 100752884 and 100755187 and 100769759 and 100772184) or (100774665 and 100769769 and 100768315 and 100765359 and 100762500 and 100773930 and 100762360 and 100754134 and 100754687 and 100752884 and 100755187 and 100769759 and 100772184) or (100774665 and 100769769 and 100768315 and 100765359 and 100762500 and 100773930 and 100762360 and 100754134 and 100754687 and 100752884 and 100755187 and 100769759 and 100772184) or (100774665 and 100769769 and 100768315 and 100762500 and 100763970 and 100773930 and 100762360 and 100754134 and 100754687 and 100752884 and 100755187 and 100769759 and 100772184) or (100774665 and 100769769 and 100768315 and 100762500 and 100763970 and 100765179 and 100773930 and 100762360 and 100754134 and 100754687 and 100752884 and 100769759 and 100772184) or (100774665 and 100769769 and 100768315 and 100762500 and 100773930 and 100762360 and 100754134 and 100754687 and 100752884 and 100755187 and 100769759 and 100774299 and 100772184) or (100756094 and 100769769 and 100768315 and 100765359 and 100762500 and 100773930 and 100762360 and 100754134 and 100754687 and 100752884 and 100755187 and 100769759 and 100772184) or (100774665 and 100769769 and 100768315 and 100762500 and 100763970 and 100762360 and 100754134 and 100754687 and 100752884 and 100755187 and 100769759 and 100763093 and 100772184) or (100774665 and 100769769 and 100768315 and 100762500 and 100762360 and 100754134 and 100754687 and 100752884 and 100755187 and 100769759 and 100774299 and 100763093 and 100772184) or (100756094 and 100769769 and 100768315 and 100762500 and 100763970 and 100765179 and 100773930 and 100762360 and 100754134 and 100754687 and 100752884 and 100769759 and 100772184) or (100756094 and 100769769 and 100768315 and 100762500 and 100763970 and 100773930 and 100762360 and 100754134 and 100754687 and 100752884 and 100755187 and 100769759 and 100772184) or (100774665 and 100769769 and 100768315 and 100762500 and 100763970 and 100773930 and 100762360 and 100754134 and 100754687 and 100752884 and 100755187 and 100769759 and 100772184) or (100774665 and 100769769 and 100768315 and 100762500 and 100765179 and 100773930 and 100762360 and 100754134 and 100754687 and 100752884 and 100769759 and 100774299 and 100772184) or (100756094 and 100769769 and 100768315 and 100765359 and 100762500 and 100765179 and 100773930 and 100762360 and 100754134 and 100754687 and 100752884 and 100769759 and 100772184) or (100756094 and 100769769 and 100768315 and 100762500 and 100763970 and 100773930 and 100762360 and 100754134 and 100754687 and 100752884 and 100755187 and 100769759 and 100772184) or (100774665 and 100769769 and 100768315 and 100765359 and 100762500 and 100762360 and 100754134 and 100754687 and 100752884 and 100755187 and 100769759 and 100763093 and 100772184) or (100774665 and 100769769 and 100768315 and 100762500 and 100765179 and 100762360 and 100754134 and 100754687 and 100752884 and 100769759 and 100774299 and 100763093 and 100772184) or (100774665 and 100769769 and 100768315 and 100762500 and 100773930 and 100762360 and 100754134 and 100754687 and 100752884 and 100755187 and 100769759 and 100774299 and 100772184) or (100756094 and 100769769 and 100768315 and 100762500 and 100763970 and 100773930 and 100762360 and 100754134 and 100754687 and 100752884 and 100755187 and 100769759 and 100772184) or (100756094 and 100769769 and 100768315 and 100762500 and 100765179 and 100773930 and 100762360 and 100754134 and 100754687 and 100752884 and 100769759 and 100774299 and 100772184) or (100756094 and 100769769 and 100768315 and 100762500 and 100763970 and 100762360 and 100754134 and 100754687 and 100752884 and 100755187 and 100769759 and 100763093 and 100772184) or (100756094 and 100769769 and 100768315 and 100765359 and 100762500 and 100765179 and 100773930 and 100762360 and 100754134 and 100754687 and 100752884 and 100769759 and 100772184) or (100756094 and 100769769 and 100768315 and 100762500 and 100765179 and 100762360 and 100754134 and 100754687 and 100752884 and 100769759 and 100774299 and 100763093 and 100772184) or (100774665 and 100769769 and 100768315 and 100762500 and 100763970 and 100762360 and 100754134 and 100754687 and 100752884 and 100755187 and 100769759 and 100763093 and 100772184) or (100774665 and 100769769 and 100768315 and 100762500 and 100763970 and 100765179 and 100762360 and 100754134 and 100754687 and 100752884 and 100769759 and 100763093 and 100772184) or (100774665 and 100769769 and 100768315 and 100765359 and 100762500 and 100762360 and 100754134 and 100754687 and 100752884 and 100755187 and 100769759 and 100763093 and 100772184) or (100774665 and 100769769 and 100768315 and 100762500 and 100763970 and 100765179 and 100762360 and 100754134 and 100754687 and 100752884 and 100769759 and 100763093 and 100772184) or (100774665 and 100769769 and 100768315 and 100762500 and 100763970 and 100773930 and 100762360 and 100754134 and 100754687 and 100752884 and 100755187 and 100769759 and 100772184) or (100756094 and 100769769 and 100768315 and 100762500 and 100763970 and 100765179 and 100773930 and 100762360 and 100754134 and 100754687 and 100752884 and 100769759 and 100772184) or (100756094 and 100769769 and 100768315 and 100762500 and 100765179 and 100762360 and 100754134 and 100754687 and 100752884 and 100769759 and 100774299 and 100763093 and 100772184) or (100774665 and 100769769 and 100768315 and 100762500 and 100763970 and 100765179 and 100773930 and 100762360 and 100754134 and 100754687 and 100752884 and 100769759 and 100772184) or (100774665 and 100769769 and 100768315 and 100762500 and 100763970 and 100765179 and 100762360 and 100754134 and 100754687 and 100752884 and 100769759 and 100763093 and 100772184) or (100756094 and 100769769 and 100768315 and 100762500 and 100773930 and 100762360 and 100754134 and 100754687 and 100752884 and 100755187 and 100769759 and 100774299 and 100772184) or (100756094 and 100769769 and 100768315 and 100762500 and 100773930 and 100762360 and 100754134 and 100754687 and 100752884 and 100755187 and 100769759 and 100774299 and 100772184) or (100756094 and 100769769 and 100768315 and 100765359 and 100762500 and 100765179 and 100773930 and 100762360 and 100754134 and 100754687 and 100752884 and 100769759 and 100772184) or (100756094 and 100769769 and 100768315 and 100762500 and 100763970 and 100762360 and 100754134 and 100754687 and 100752884 and 100755187 and 100769759 and 100763093 and 100772184) or (100756094 and 100769769 and 100768315 and 100762500 and 100773930 and 100762360 and 100754134 and 100754687 and 100752884 and 100755187 and 100769759 and 100774299 and 100772184) or (100774665 and 100769769 and 100768315 and 100762500 and 100773930 and 100762360 and 100754134 and 100754687 and 100752884 and 100755187 and 100769759 and 100774299 and 100772184) or (100756094 and 100769769 and 100768315 and 100762500 and 100762360 and 100754134 and 100754687 and 100752884 and 100755187 and 100769759 and 100774299 and 100763093 and 100772184) or (100774665 and 100769769 and 100768315 and 100765359 and 100762500 and 100765179 and 100762360 and 100754134 and 100754687 and 100752884 and 100769759 and 100763093 and 100772184) or (100756094 and 100769769 and 100768315 and 100765359 and 100762500 and 100762360 and 100754134 and 100754687 and 100752884 and 100755187 and 100769759 and 100763093 and 100772184) or (100756094 and 100769769 and 100768315 and 100762500 and 100763970 and 100765179 and 100773930 and 100762360 and 100754134 and 100754687 and 100752884 and 100769759 and 100772184) or (100756094 and 100769769 and 100768315 and 100762500 and 100763970 and 100773930 and 100762360 and 100754134 and 100754687 and 100752884 and 100755187 and 100769759 and 100772184) or (100756094 and 100769769 and 100768315 and 100762500 and 100763970 and 100765179 and 100762360 and 100754134 and 100754687 and 100752884 and 100769759 and 100763093 and 100772184) or (100756094 and 100769769 and 100768315 and 100762500 and 100763970 and 100773930 and 100762360 and 100754134 and 100754687 and 100752884 and 100755187 and 100769759 and 100772184) or (100774665 and 100769769 and 100768315 and 100762500 and 100763970 and 100765179 and 100773930 and 100762360 and 100754134 and 100754687 and 100752884 and 100769759 and 100772184) or (100756094 and 100769769 and 100768315 and 100762500 and 100773930 and 100762360 and 100754134 and 100754687 and 100752884 and 100755187 and 100769759 and 100774299 and 100772184) or (100756094 and 100769769 and 100768315 and 100765359 and 100762500 and 100765179 and 100762360 and 100754134 and 100754687 and 100752884 and 100769759 and 100763093 and 100772184) or (100774665 and 100769769 and 100768315 and 100762500 and 100763970 and 100773930 and 100762360 and 100754134 and 100754687 and 100752884 and 100755187 and 100769759 and 100772184) or (100774665 and 100769769 and 100768315 and 100765359 and 100762500 and 100765179 and 100762360 and 100754134 and 100754687 and 100752884 and 100769759 and 100763093 and 100772184) or (100756094 and 100769769 and 100768315 and 100765359 and 100762500 and 100765179 and 100773930 and 100762360 and 100754134 and 100754687 and 100752884 and 100769759 and 100772184) or (100774665 and 100769769 and 100768315 and 100762500 and 100773930 and 100762360 and 100754134 and 100754687 and 100752884 and 100755187 and 100769759 and 100774299 and 100772184) or (100774665 and 100769769 and 100768315 and 100765359 and 100762500 and 100773930 and 100762360 and 100754134 and 100754687 and 100752884 and 100755187 and 100769759 and 100772184) or (100774665 and 100769769 and 100768315 and 100762500 and 100763970 and 100765179 and 100773930 and 100762360 and 100754134 and 100754687 and 100752884 and 100769759 and 100772184) or (100774665 and 100769769 and 100768315 and 100762500 and 100763970 and 100773930 and 100762360 and 100754134 and 100754687 and 100752884 and 100755187 and 100769759 and 100772184) or (100774665 and 100769769 and 100768315 and 100765359 and 100762500 and 100765179 and 100762360 and 100754134 and 100754687 and 100752884 and 100769759 and 100763093 and 100772184) or (100774665 and 100769769 and 100768315 and 100762500 and 100763970 and 100765179 and 100773930 and 100762360 and 100754134 and 100754687 and 100752884 and 100769759 and 100772184) or (100774665 and 100769769 and 100768315 and 100765359 and 100762500 and 100773930 and 100762360 and 100754134 and 100754687 and 100752884 and 100755187 and 100769759 and 100772184) or (100756094 and 100769769 and 100768315 and 100765359 and 100762500 and 100773930 and 100762360 and 100754134 and 100754687 and 100752884 and 100755187 and 100769759 and 100772184) or (100774665 and 100769769 and 100768315 and 100762500 and 100765179 and 100762360 and 100754134 and 100754687 and 100752884 and 100769759 and 100774299 and 100763093 and 100772184) or (100756094 and 100769769 and 100768315 and 100762500 and 100763970 and 100765179 and 100773930 and 100762360 and 100754134 and 100754687 and 100752884 and 100769759 and 100772184) or (100774665 and 100769769 and 100768315 and 100762500 and 100763970 and 100765179 and 100773930 and 100762360 and 100754134 and 100754687 and 100752884 and 100769759 and 100772184) or (100756094 and 100769769 and 100768315 and 100762500 and 100763970 and 100773930 and 100762360 and 100754134 and 100754687 and 100752884 and 100755187 and 100769759 and 100772184) or (100756094 and 100769769 and 100768315 and 100762500 and 100763970 and 100762360 and 100754134 and 100754687 and 100752884 and 100755187 and 100769759 and 100763093 and 100772184) or (100774665 and 100769769 and 100768315 and 100762500 and 100763970 and 100773930 and 100762360 and 100754134 and 100754687 and 100752884 and 100755187 and 100769759 and 100772184) or (100756094 and 100769769 and 100768315 and 100762500 and 100765179 and 100773930 and 100762360 and 100754134 and 100754687 and 100752884 and 100769759 and 100774299 and 100772184) or (100774665 and 100769769 and 100768315 and 100762500 and 100763970 and 100773930 and 100762360 and 100754134 and 100754687 and 100752884 and 100755187 and 100769759 and 100772184) or (100774665 and 100769769 and 100768315 and 100765359 and 100762500 and 100762360 and 100754134 and 100754687 and 100752884 and 100755187 and 100769759 and 100763093 and 100772184) or (100756094 and 100769769 and 100768315 and 100765359 and 100762500 and 100765179 and 100773930 and 100762360 and 100754134 and 100754687 and 100752884 and 100769759 and 100772184) or (100774665 and 100769769 and 100768315 and 100762500 and 100763970 and 100765179 and 100762360 and 100754134 and 100754687 and 100752884 and 100769759 and 100763093 and 100772184) or (100756094 and 100769769 and 100768315 and 100762500 and 100763970 and 100762360 and 100754134 and 100754687 and 100752884 and 100755187 and 100769759 and 100763093 and 100772184) or (100756094 and 100769769 and 100768315 and 100762500 and 100762360 and 100754134 and 100754687 and 100752884 and 100755187 and 100769759 and 100774299 and 100763093 and 100772184) or (100774665 and 100769769 and 100768315 and 100762500 and 100763970 and 100765179 and 100773930 and 100762360 and 100754134 and 100754687 and 100752884 and 100769759 and 100772184) or (100774665 and 100769769 and 100768315 and 100762500 and 100773930 and 100762360 and 100754134 and 100754687 and 100752884 and 100755187 and 100769759 and 100774299 and 100772184) or (100756094 and 100769769 and 100768315 and 100765359 and 100762500 and 100773930 and 100762360 and 100754134 and 100754687 and 100752884 and 100755187 and 100769759 and 100772184) or (100756094 and 100769769 and 100768315 and 100765359 and 100762500 and 100762360 and 100754134 and 100754687 and 100752884 and 100755187 and 100769759 and 100763093 and 100772184) or (100774665 and 100769769 and 100768315 and 100762500 and 100765179 and 100773930 and 100762360 and 100754134 and 100754687 and 100752884 and 100769759 and 100774299 and 100772184) or (100756094 and 100769769 and 100768315 and 100762500 and 100765179 and 100773930 and 100762360 and 100754134 and 100754687 and 100752884 and 100769759 and 100774299 and 100772184) or (100774665 and 100769769 and 100768315 and 100765359 and 100762500 and 100765179 and 100773930 and 100762360 and 100754134 and 100754687 and 100752884 and 100769759 and 100772184) or (100756094 and 100769769 and 100768315 and 100765359 and 100762500 and 100762360 and 100754134 and 100754687 and 100752884 and 100755187 and 100769759 and 100763093 and 100772184) or (100774665 and 100769769 and 100768315 and 100762500 and 100763970 and 100765179 and 100773930 and 100762360 and 100754134 and 100754687 and 100752884 and 100769759 and 100772184) or (100756094 and 100769769 and 100768315 and 100762500 and 100763970 and 100773930 and 100762360 and 100754134 and 100754687 and 100752884 and 100755187 and 100769759 and 100772184) or (100774665 and 100769769 and 100768315 and 100762500 and 100765179 and 100773930 and 100762360 and 100754134 and 100754687 and 100752884 and 100769759 and 100774299 and 100772184) or (100774665 and 100769769 and 100768315 and 100762500 and 100773930 and 100762360 and 100754134 and 100754687 and 100752884 and 100755187 and 100769759 and 100774299 and 100772184) or (100756094 and 100769769 and 100768315 and 100765359 and 100762500 and 100773930 and 100762360 and 100754134 and 100754687 and 100752884 and 100755187 and 100769759 and 100772184) or (100756094 and 100769769 and 100768315 and 100762500 and 100763970 and 100765179 and 100773930 and 100762360 and 100754134 and 100754687 and 100752884 and 100769759 and 100772184) or (100774665 and 100769769 and 100768315 and 100762500 and 100763970 and 100762360 and 100754134 and 100754687 and 100752884 and 100755187 and 100769759 and 100763093 and 100772184) or (100774665 and 100769769 and 100768315 and 100765359 and 100762500 and 100765179 and 100773930 and 100762360 and 100754134 and 100754687 and 100752884 and 100769759 and 100772184) or (100774665 and 100769769 and 100768315 and 100765359 and 100762500 and 100765179 and 100762360 and 100754134 and 100754687 and 100752884 and 100769759 and 100763093 and 100772184) or (100756094 and 100769769 and 100768315 and 100762500 and 100765179 and 100773930 and 100762360 and 100754134 and 100754687 and 100752884 and 100769759 and 100774299 and 100772184) or (100774665 and 100769769 and 100768315 and 100762500 and 100763970 and 100762360 and 100754134 and 100754687 and 100752884 and 100755187 and 100769759 and 100763093 and 100772184) or (100756094 and 100769769 and 100768315 and 100765359 and 100762500 and 100765179 and 100762360 and 100754134 and 100754687 and 100752884 and 100769759 and 100763093 and 100772184) or (100756094 and 100769769 and 100768315 and 100765359 and 100762500 and 100765179 and 100762360 and 100754134 and 100754687 and 100752884 and 100769759 and 100763093 and 100772184) or (100774665 and 100769769 and 100768315 and 100762500 and 100762360 and 100754134 and 100754687 and 100752884 and 100755187 and 100769759 and 100774299 and 100763093 and 100772184) or (100756094 and 100769769 and 100768315 and 100765359 and 100762500 and 100765179 and 100762360 and 100754134 and 100754687 and 100752884 and 100769759 and 100763093 and 100772184) or (100774665 and 100769769 and 100768315 and 100765359 and 100762500 and 100765179 and 100762360 and 100754134 and 100754687 and 100752884 and 100769759 and 100763093 and 100772184) or (100756094 and 100769769 and 100768315 and 100762500 and 100763970 and 100765179 and 100773930 and 100762360 and 100754134 and 100754687 and 100752884 and 100769759 and 100772184) or (100774665 and 100769769 and 100768315 and 100765359 and 100762500 and 100762360 and 100754134 and 100754687 and 100752884 and 100755187 and 100769759 and 100763093 and 100772184) or (100756094 and 100769769 and 100768315 and 100765359 and 100762500 and 100762360 and 100754134 and 100754687 and 100752884 and 100755187 and 100769759 and 100763093 and 100772184) or (100774665 and 100769769 and 100768315 and 100765359 and 100762500 and 100773930 and 100762360 and 100754134 and 100754687 and 100752884 and 100755187 and 100769759 and 100772184) or (100774665 and 100769769 and 100768315 and 100762500 and 100765179 and 100773930 and 100762360 and 100754134 and 100754687 and 100752884 and 100769759 and 100774299 and 100772184) or (100756094 and 100769769 and 100768315 and 100762500 and 100763970 and 100765179 and 100773930 and 100762360 and 100754134 and 100754687 and 100752884 and 100769759 and 100772184) or (100774665 and 100769769 and 100768315 and 100765359 and 100762500 and 100762360 and 100754134 and 100754687 and 100752884 and 100755187 and 100769759 and 100763093 and 100772184) or (100774665 and 100769769 and 100768315 and 100762500 and 100765179 and 100773930 and 100762360 and 100754134 and 100754687 and 100752884 and 100769759 and 100774299 and 100772184) or (100774665 and 100769769 and 100768315 and 100762500 and 100763970 and 100765179 and 100762360 and 100754134 and 100754687 and 100752884 and 100769759 and 100763093 and 100772184) or (100756094 and 100769769 and 100768315 and 100762500 and 100765179 and 100773930 and 100762360 and 100754134 and 100754687 and 100752884 and 100769759 and 100774299 and 100772184) or (100756094 and 100769769 and 100768315 and 100762500 and 100773930 and 100762360 and 100754134 and 100754687 and 100752884 and 100755187 and 100769759 and 100774299 and 100772184) or (100756094 and 100769769 and 100768315 and 100765359 and 100762500 and 100762360 and 100754134 and 100754687 and 100752884 and 100755187 and 100769759 and 100763093 and 100772184) or (100756094 and 100769769 and 100768315 and 100762500 and 100765179 and 100762360 and 100754134 and 100754687 and 100752884 and 100769759 and 100774299 and 100763093 and 100772184) or (100756094 and 100769769 and 100768315 and 100762500 and 100763970 and 100762360 and 100754134 and 100754687 and 100752884 and 100755187 and 100769759 and 100763093 and 100772184) or (100774665 and 100769769 and 100768315 and 100765359 and 100762500 and 100773930 and 100762360 and 100754134 and 100754687 and 100752884 and 100755187 and 100769759 and 100772184) or (100756094 and 100769769 and 100768315 and 100762500 and 100763970 and 100765179 and 100773930 and 100762360 and 100754134 and 100754687 and 100752884 and 100769759 and 100772184) or (100756094 and 100769769 and 100768315 and 100762500 and 100763970 and 100765179 and 100762360 and 100754134 and 100754687 and 100752884 and 100769759 and 100763093 and 100772184) or (100756094 and 100769769 and 100768315 and 100762500 and 100763970 and 100765179 and 100773930 and 100762360 and 100754134 and 100754687 and 100752884 and 100769759 and 100772184) or (100774665 and 100769769 and 100768315 and 100762500 and 100763970 and 100765179 and 100773930 and 100762360 and 100754134 and 100754687 and 100752884 and 100769759 and 100772184) or (100756094 and 100769769 and 100768315 and 100765359 and 100762500 and 100765179 and 100773930 and 100762360 and 100754134 and 100754687 and 100752884 and 100769759 and 100772184) or (100756094 and 100769769 and 100768315 and 100762500 and 100763970 and 100762360 and 100754134 and 100754687 and 100752884 and 100755187 and 100769759 and 100763093 and 100772184) or (100756094 and 100769769 and 100768315 and 100762500 and 100773930 and 100762360 and 100754134 and 100754687 and 100752884 and 100755187 and 100769759 and 100774299 and 100772184) or (100774665 and 100769769 and 100768315 and 100762500 and 100763970 and 100773930 and 100762360 and 100754134 and 100754687 and 100752884 and 100755187 and 100769759 and 100772184) or (100756094 and 100769769 and 100768315 and 100762500 and 100762360 and 100754134 and 100754687 and 100752884 and 100755187 and 100769759 and 100774299 and 100763093 and 100772184) or (100756094 and 100769769 and 100768315 and 100762500 and 100763970 and 100765179 and 100773930 and 100762360 and 100754134 and 100754687 and 100752884 and 100769759 and 100772184) or (100756094 and 100769769 and 100768315 and 100762500 and 100763970 and 100765179 and 100762360 and 100754134 and 100754687 and 100752884 and 100769759 and 100763093 and 100772184) or (100756094 and 100769769 and 100768315 and 100762500 and 100763970 and 100773930 and 100762360 and 100754134 and 100754687 and 100752884 and 100755187 and 100769759 and 100772184) or (100774665 and 100769769 and 100768315 and 100765359 and 100762500 and 100762360 and 100754134 and 100754687 and 100752884 and 100755187 and 100769759 and 100763093 and 100772184) or (100756094 and 100769769 and 100768315 and 100762500 and 100763970 and 100773930 and 100762360 and 100754134 and 100754687 and 100752884 and 100755187 and 100769759 and 100772184)

Subsystem: Transport, Lysosomal